Transport in an organism or community that the file does not name (part 2 of 4)
Subsystem of EColiCore2 (ECC2) (klamt-lab/CommModelPy), a genome-scale metabolic model of an organism or community that the file does not name. It holds 846 reactions.
The model file names no subsystems; reactions are grouped by the subsystem or pathway that their identifiers have in BiGG, VMH, KEGG or MetaCyc, so a group may be only a fragment of its pathway.

reaction | equation | compartment | EC | gene rule | PMID
EXCHG_ecoli1_flxr_c_to_flxr | Flavodoxinreduced [internal_Species] => flxr_exchg [exchg] | several | - | - | - Closed in the default model.
EXCHG_ecoli1_flxso_c_to_flxso | flavodoxinsemioxidized [internal_Species] => flxso_exchg [exchg] | several | - | - | - Closed in the default model.
EXCHG_ecoli1_fmn_c_to_fmn | FMN [internal_Species] => fmn_exchg [exchg] | several | - | - | - Closed in the default model.
EXCHG_ecoli1_fpram_c_to_fpram | 2-(Formamido)-N1-(5-phospho-D-ribosyl)acetamidine [internal_Species] => fpram_exchg [exchg] | several | - | - | - Closed in the default model.
EXCHG_ecoli1_fprica_c_to_fprica | 5-Formamido-1-(5-phospho-D-ribosyl)imidazole-4-carboxamide [internal_Species] => fprica_exchg [exchg] | several | - | - | - Closed in the default model.
EXCHG_ecoli1_frdp_c_to_frdp | Farnesyldiphosphate [internal_Species] => frdp_exchg [exchg] | several | - | - | - Closed in the default model.
EXCHG_ecoli1_fum_c_to_fum | Fumarate [internal_Species] => fum_exchg [exchg] | several | - | - | - Closed in the default model.
EXCHG_ecoli1_g3p_c_to_g3p | Glyceraldehyde3-phosphate [internal_Species] => g3p_exchg [exchg] | several | - | - | - Closed in the default model.
EXCHG_ecoli1_g6p_c_to_g6p | D-Glucose6-phosphate [internal_Species] => g6p_exchg [exchg] | several | - | - | - Closed in the default model.
EXCHG_ecoli1_gam1p_c_to_gam1p | D-Glucosamine1-phosphate [internal_Species] => gam1p_exchg [exchg] | several | - | - | - Closed in the default model.
EXCHG_ecoli1_gam6p_c_to_gam6p | D-Glucosamine6-phosphate [internal_Species] => gam6p_exchg [exchg] | several | - | - | - Closed in the default model.
EXCHG_ecoli1_gar_c_to_gar | N1-(5-Phospho-D-ribosyl)glycinamide [internal_Species] => gar_exchg [exchg] | several | - | - | - Closed in the default model.
EXCHG_ecoli1_gcald_c_to_gcald | Glycolaldehyde [internal_Species] => gcald_exchg [exchg] | several | - | - | - Closed in the default model.
EXCHG_ecoli1_gdp_c_to_gdp | GDP [internal_Species] => gdp_exchg [exchg] | several | - | - | - Closed in the default model.
EXCHG_ecoli1_gln__L_c_to_gln__L | L-Glutamine [internal_Species] => gln__L_exchg [exchg] | several | - | - | - Closed in the default model.
EXCHG_ecoli1_glu__D_c_to_glu__D | D-Glutamate [internal_Species] => glu__D_exchg [exchg] | several | - | - | - Closed in the default model.
EXCHG_ecoli1_glu__L_c_to_glu__L | L-Glutamate [internal_Species] => glu__L_exchg [exchg] | several | - | - | - Closed in the default model.
EXCHG_ecoli1_glu1sa_c_to_glu1sa | L-Glutamate1-semialdehyde [internal_Species] => glu1sa_exchg [exchg] | several | - | - | - Closed in the default model.
EXCHG_ecoli1_glu5p_c_to_glu5p | L-Glutamate5-phosphate [internal_Species] => glu5p_exchg [exchg] | several | - | - | - Closed in the default model.
EXCHG_ecoli1_glu5sa_c_to_glu5sa | L-Glutamate5-semialdehyde [internal_Species] => glu5sa_exchg [exchg] | several | - | - | - Closed in the default model.
EXCHG_ecoli1_glutrna_c_to_glutrna | L-Glutamyl-tRNA(Glu) [internal_Species] => glutrna_exchg [exchg] | several | - | - | - Closed in the default model.
EXCHG_ecoli1_glx_c_to_glx | Glyoxylate [internal_Species] => glx_exchg [exchg] | several | - | - | - Closed in the default model.
EXCHG_ecoli1_gly_c_to_gly | Glycine [internal_Species] => gly_exchg [exchg] | several | - | - | - Closed in the default model.
EXCHG_ecoli1_glyc__R_c_to_glyc__R | (R)-Glycerate [internal_Species] => glyc__R_exchg [exchg] | several | - | - | - Closed in the default model.
EXCHG_ecoli1_glyc3p_c_to_glyc3p | Glycerol3-phosphate [internal_Species] => glyc3p_exchg [exchg] | several | - | - | - Closed in the default model.
EXCHG_ecoli1_glyclt_c_to_glyclt | Glycolate [internal_Species] => glyclt_exchg [exchg] | several | - | - | - Closed in the default model.
EXCHG_ecoli1_gmeACP_c_to_gmeACP | Glutaryl-[acyl-carrierprotein]methylester [internal_Species] => gmeACP_exchg [exchg] | several | - | - | - Closed in the default model.
EXCHG_ecoli1_gmp_c_to_gmp | GMP [internal_Species] => gmp_exchg [exchg] | several | - | - | - Closed in the default model.
EXCHG_ecoli1_grdp_c_to_grdp | Geranyldiphosphate [internal_Species] => grdp_exchg [exchg] | several | - | - | - Closed in the default model.
EXCHG_ecoli1_grxox_c_to_grxox | glutaredoxin(oxidized) [internal_Species] => grxox_exchg [exchg] | several | - | - | - Closed in the default model.
EXCHG_ecoli1_grxrd_c_to_grxrd | glutaredoxin(reduced) [internal_Species] => grxrd_exchg [exchg] | several | - | - | - Closed in the default model.
EXCHG_ecoli1_gthox_c_to_gthox | Oxidizedglutathione [internal_Species] => gthox_exchg [exchg] | several | - | - | - Closed in the default model.
EXCHG_ecoli1_gthrd_c_to_gthrd | Reducedglutathione [internal_Species] => gthrd_exchg [exchg] | several | - | - | - Closed in the default model.
EXCHG_ecoli1_gtp_c_to_gtp | GTP [internal_Species] => gtp_exchg [exchg] | several | - | - | - Closed in the default model.
EXCHG_ecoli1_h2mb4p_c_to_h2mb4p | 1-hydroxy-2-methyl-2-(E)-butenyl4-diphosphate [internal_Species] => h2mb4p_exchg [exchg] | several | - | - | - Closed in the default model.
EXCHG_ecoli1_h2s_c_to_h2s | Hydrogensulfide [internal_Species] => h2s_exchg [exchg] | several | - | - | - Closed in the default model.
EXCHG_ecoli1_hco3_c_to_hco3 | Bicarbonate [internal_Species] => hco3_exchg [exchg] | several | - | - | - Closed in the default model.
EXCHG_ecoli1_hcys__L_c_to_hcys__L | L-Homocysteine [internal_Species] => hcys__L_exchg [exchg] | several | - | - | - Closed in the default model.
EXCHG_ecoli1_hdca_c_to_hdca | Hexadecanoate(n-C16:0) [internal_Species] => hdca_exchg [exchg] | several | - | - | - Closed in the default model.
EXCHG_ecoli1_hdcap_c_to_hdcap | Hexadecanoyl-phosphate(n-C16:0) [internal_Species] => hdcap_exchg [exchg] | several | - | - | - Closed in the default model.
EXCHG_ecoli1_hdcea_c_to_hdcea | Hexadecenoate(n-C16:1) [internal_Species] => hdcea_exchg [exchg] | several | - | - | - Closed in the default model.
EXCHG_ecoli1_hdceap_c_to_hdceap | Hexadecanoyl-phosphate(n-C16:1) [internal_Species] => hdceap_exchg [exchg] | several | - | - | - Closed in the default model.
EXCHG_ecoli1_hdcoa_c_to_hdcoa | Hexadecenoyl-CoA(n-C16:1CoA) [internal_Species] => hdcoa_exchg [exchg] | several | - | - | - Closed in the default model.
EXCHG_ecoli1_hdd2coa_c_to_hdd2coa | trans-Hexadec-2-enoyl-CoA [internal_Species] => hdd2coa_exchg [exchg] | several | - | - | - Closed in the default model.
EXCHG_ecoli1_hdeACP_c_to_hdeACP | cis-hexadec-9-enoyl-[acyl-carrierprotein](n-C16:1) [internal_Species] => hdeACP_exchg [exchg] | several | - | - | - Closed in the default model.
EXCHG_ecoli1_hgmeACP_c_to_hgmeACP | 3-Hydroxyglutaryl-[acyl-carrierprotein]methylester [internal_Species] => hgmeACP_exchg [exchg] | several | - | - | - Closed in the default model.
EXCHG_ecoli1_his__L_c_to_his__L | L-Histidine [internal_Species] => his__L_exchg [exchg] | several | - | - | - Closed in the default model.
EXCHG_ecoli1_hisp_c_to_hisp | L-Histidinolphosphate [internal_Species] => hisp_exchg [exchg] | several | - | - | - Closed in the default model.
EXCHG_ecoli1_histd_c_to_histd | L-Histidinol [internal_Species] => histd_exchg [exchg] | several | - | - | - Closed in the default model.
EXCHG_ecoli1_hmbil_c_to_hmbil | Hydroxymethylbilane [internal_Species] => hmbil_exchg [exchg] | several | - | - | - Closed in the default model.
EXCHG_ecoli1_hom__L_c_to_hom__L | L-Homoserine [internal_Species] => hom__L_exchg [exchg] | several | - | - | - Closed in the default model.
EXCHG_ecoli1_hpmeACP_c_to_hpmeACP | 3-Hydroxypimeloyl-[acyl-carrierprotein]methylester [internal_Species] => hpmeACP_exchg [exchg] | several | - | - | - Closed in the default model.
EXCHG_ecoli1_hx2coa_c_to_hx2coa | trans-Hex-2-enoyl-CoA [internal_Species] => hx2coa_exchg [exchg] | several | - | - | - Closed in the default model.
EXCHG_ecoli1_hxcoa_c_to_hxcoa | Hexanoyl-CoA(n-C6:0CoA) [internal_Species] => hxcoa_exchg [exchg] | several | - | - | - Closed in the default model.
EXCHG_ecoli1_iasp_c_to_iasp | Iminoaspartate [internal_Species] => iasp_exchg [exchg] | several | - | - | - Closed in the default model.
EXCHG_ecoli1_icit_c_to_icit | Isocitrate [internal_Species] => icit_exchg [exchg] | several | - | - | - Closed in the default model.
EXCHG_ecoli1_ile__L_c_to_ile__L | L-Isoleucine [internal_Species] => ile__L_exchg [exchg] | several | - | - | - Closed in the default model.
EXCHG_ecoli1_imacp_c_to_imacp | 3-(Imidazol-4-yl)-2-oxopropylphosphate [internal_Species] => imacp_exchg [exchg] | several | - | - | - Closed in the default model.
EXCHG_ecoli1_imp_c_to_imp | IMP [internal_Species] => imp_exchg [exchg] | several | - | - | - Closed in the default model.
EXCHG_ecoli1_indole_c_to_indole | Indole [internal_Species] => indole_exchg [exchg] | several | - | - | - Closed in the default model.
EXCHG_ecoli1_ipdp_c_to_ipdp | Isopentenyldiphosphate [internal_Species] => ipdp_exchg [exchg] | several | - | - | - Closed in the default model.
EXCHG_ecoli1_iscs_c_to_iscs | IscSsulfuracceptorprotein [internal_Species] => iscs_exchg [exchg] | several | - | - | - Closed in the default model.
EXCHG_ecoli1_iscssh_c_to_iscssh | IscSwithboundsulfur [internal_Species] => iscssh_exchg [exchg] | several | - | - | - Closed in the default model.
EXCHG_ecoli1_iscu_c_to_iscu | IscUscaffoldprotein [internal_Species] => iscu_exchg [exchg] | several | - | - | - Closed in the default model.
EXCHG_ecoli1_iscu__2fe2s_c_to_iscu__2fe2s | IscUwithbound[2Fe-2S]cluster [internal_Species] => iscu__2fe2s_exchg [exchg] | several | - | - | - Closed in the default model.
EXCHG_ecoli1_iscu__2fe2s2_c_to_iscu__2fe2s2 | IscUwithtwobound[2Fe-2S]clusters [internal_Species] => iscu__2fe2s2_exchg [exchg] | several | - | - | - Closed in the default model.
EXCHG_ecoli1_iscu__4fe4s_c_to_iscu__4fe4s | IscUwithbound[4Fe-4S]cluster [internal_Species] => iscu__4fe4s_exchg [exchg] | several | - | - | - Closed in the default model.
EXCHG_ecoli1_kdo_c_to_kdo | 3-Deoxy-D-manno-2-octulosonate [internal_Species] => kdo_exchg [exchg] | several | - | - | - Closed in the default model.
EXCHG_ecoli1_kdo8p_c_to_kdo8p | 3-Deoxy-D-manno-octulosonate8-phosphate [internal_Species] => kdo8p_exchg [exchg] | several | - | - | - Closed in the default model.
EXCHG_ecoli1_kdolipid4_c_to_kdolipid4 | KDO-lipidIV(A) [internal_Species] => kdolipid4_exchg [exchg] | several | - | - | - Closed in the default model.
EXCHG_ecoli1_leu__L_c_to_leu__L | L-Leucine [internal_Species] => leu__L_exchg [exchg] | several | - | - | - Closed in the default model.
EXCHG_ecoli1_lipidA_c_to_lipidA | 2,3,2#3#-Tetrakis(beta-hydroxymyristoyl)-D-glucosaminyl-1,6-beta-D-glucosamine1,4#-bisphosphate [internal_Species] => lipidA_exchg [exchg] | several | - | - | - Closed in the default model.
EXCHG_ecoli1_lipidAds_c_to_lipidAds | LipidADisaccharide [internal_Species] => lipidAds_exchg [exchg] | several | - | - | - Closed in the default model.
EXCHG_ecoli1_lipidX_c_to_lipidX | 2,3-Bis(3-hydroxytetradecanoyl)-beta-D-glucosaminyl1-phosphate [internal_Species] => lipidX_exchg [exchg] | several | - | - | - Closed in the default model.
EXCHG_ecoli1_lys__L_c_to_lys__L | L-Lysine [internal_Species] => lys__L_exchg [exchg] | several | - | - | - Closed in the default model.
EXCHG_ecoli1_mal__L_c_to_mal__L | L-Malate [internal_Species] => mal__L_exchg [exchg] | several | - | - | - Closed in the default model.
EXCHG_ecoli1_malACP_c_to_malACP | Malonyl-[acyl-carrierprotein] [internal_Species] => malACP_exchg [exchg] | several | - | - | - Closed in the default model.
EXCHG_ecoli1_malcoa_c_to_malcoa | Malonyl-CoA [internal_Species] => malcoa_exchg [exchg] | several | - | - | - Closed in the default model.
EXCHG_ecoli1_malcoame_c_to_malcoame | malonyl-CoAmethylester [internal_Species] => malcoame_exchg [exchg] | several | - | - | - Closed in the default model.
EXCHG_ecoli1_mdhdhf_c_to_mdhdhf | (2R,4S)-2-methyl-2,4-dihydroxydihydrofuran-3-one [internal_Species] => mdhdhf_exchg [exchg] | several | - | - | - Closed in the default model.
EXCHG_ecoli1_met__L_c_to_met__L | L-Methionine [internal_Species] => met__L_exchg [exchg] | several | - | - | - Closed in the default model.
EXCHG_ecoli1_methf_c_to_methf | 5,10-Methenyltetrahydrofolate [internal_Species] => methf_exchg [exchg] | several | - | - | - Closed in the default model.
EXCHG_ecoli1_mlthf_c_to_mlthf | 5,10-Methylenetetrahydrofolate [internal_Species] => mlthf_exchg [exchg] | several | - | - | - Closed in the default model.
EXCHG_ecoli1_moadamp_c_to_moadamp | MoaDProteinwithboundAMP [internal_Species] => moadamp_exchg [exchg] | several | - | - | - Closed in the default model.
EXCHG_ecoli1_moadcoo_c_to_moadcoo | MoaDProteinwithcarboxylate [internal_Species] => moadcoo_exchg [exchg] | several | - | - | - Closed in the default model.
EXCHG_ecoli1_moadcosh_c_to_moadcosh | MoaDProteinwiththiocarboxylate [internal_Species] => moadcosh_exchg [exchg] | several | - | - | - Closed in the default model.
EXCHG_ecoli1_moco_c_to_moco | molybdenumcofactor [internal_Species] => moco_exchg [exchg] | several | - | - | - Closed in the default model.
EXCHG_ecoli1_mpt_c_to_mpt | molybdopterin [internal_Species] => mpt_exchg [exchg] | several | - | - | - Closed in the default model.
EXCHG_ecoli1_mptamp_c_to_mptamp | adenylatedmolybdopterin [internal_Species] => mptamp_exchg [exchg] | several | - | - | - Closed in the default model.
EXCHG_ecoli1_mql8_c_to_mql8 | Menaquinol8 [internal_Species] => mql8_exchg [exchg] | several | - | - | - Closed in the default model.
EXCHG_ecoli1_mqn8_c_to_mqn8 | Menaquinone8 [internal_Species] => mqn8_exchg [exchg] | several | - | - | - Closed in the default model.
EXCHG_ecoli1_mthgxl_c_to_mthgxl | Methylglyoxal [internal_Species] => mthgxl_exchg [exchg] | several | - | - | - Closed in the default model.
EXCHG_ecoli1_mththf_c_to_mththf | (2R,4S)-2-methyl-2,3,3,4-tetrahydroxytetrahydrofuran [internal_Species] => mththf_exchg [exchg] | several | - | - | - Closed in the default model.
EXCHG_ecoli1_nad_c_to_nad | Nicotinamideadeninedinucleotide [internal_Species] => nad_exchg [exchg] | several | - | - | - Closed in the default model.
EXCHG_ecoli1_nadh_c_to_nadh | Nicotinamideadeninedinucleotide-reduced [internal_Species] => nadh_exchg [exchg] | several | - | - | - Closed in the default model.
EXCHG_ecoli1_nadp_c_to_nadp | Nicotinamideadeninedinucleotidephosphate [internal_Species] => nadp_exchg [exchg] | several | - | - | - Closed in the default model.
EXCHG_ecoli1_nadph_c_to_nadph | Nicotinamideadeninedinucleotidephosphate-reduced [internal_Species] => nadph_exchg [exchg] | several | - | - | - Closed in the default model.
EXCHG_ecoli1_nicrnt_c_to_nicrnt | NicotinateD-ribonucleotide [internal_Species] => nicrnt_exchg [exchg] | several | - | - | - Closed in the default model.
EXCHG_ecoli1_oaa_c_to_oaa | Oxaloacetate [internal_Species] => oaa_exchg [exchg] | several | - | - | - Closed in the default model.
EXCHG_ecoli1_oc2coa_c_to_oc2coa | trans-Oct-2-enoyl-CoA [internal_Species] => oc2coa_exchg [exchg] | several | - | - | - Closed in the default model.
EXCHG_ecoli1_occoa_c_to_occoa | Octanoyl-CoA(n-C8:0CoA) [internal_Species] => occoa_exchg [exchg] | several | - | - | - Closed in the default model.
EXCHG_ecoli1_octdp_c_to_octdp | all-trans-Octaprenyldiphosphate [internal_Species] => octdp_exchg [exchg] | several | - | - | - Closed in the default model.
EXCHG_ecoli1_ogmeACP_c_to_ogmeACP | 3-Oxo-glutaryl-[acyl-carrierprotein]methylester [internal_Species] => ogmeACP_exchg [exchg] | several | - | - | - Closed in the default model.
EXCHG_ecoli1_ohpb_c_to_ohpb | 2-Oxo-3-hydroxy-4-phosphobutanoate [internal_Species] => ohpb_exchg [exchg] | several | - | - | - Closed in the default model.
EXCHG_ecoli1_opmeACP_c_to_opmeACP | 3-Oxo-pimeloyl-[acyl-carrierprotein]methylester [internal_Species] => opmeACP_exchg [exchg] | several | - | - | - Closed in the default model.
EXCHG_ecoli1_orn_c_to_orn | Ornithine [internal_Species] => orn_exchg [exchg] | several | - | - | - Closed in the default model.
EXCHG_ecoli1_orot_c_to_orot | Orotate [internal_Species] => orot_exchg [exchg] | several | - | - | - Closed in the default model.
EXCHG_ecoli1_orot5p_c_to_orot5p | Orotidine5#-phosphate [internal_Species] => orot5p_exchg [exchg] | several | - | - | - Closed in the default model.
EXCHG_ecoli1_pa160_c_to_pa160 | 1,2-dihexadecanoyl-sn-glycerol3-phosphate [internal_Species] => pa160_exchg [exchg] | several | - | - | - Closed in the default model.
EXCHG_ecoli1_pa161_c_to_pa161 | 1,2-dihexadec-9-enoyl-sn-glycerol3-phosphate [internal_Species] => pa161_exchg [exchg] | several | - | - | - Closed in the default model.
EXCHG_ecoli1_palmACP_c_to_palmACP | Palmitoyl-ACP(n-C16:0ACP) [internal_Species] => palmACP_exchg [exchg] | several | - | - | - Closed in the default model.
EXCHG_ecoli1_pan4p_c_to_pan4p | Pantetheine4#-phosphate [internal_Species] => pan4p_exchg [exchg] | several | - | - | - Closed in the default model.
EXCHG_ecoli1_pant__R_c_to_pant__R | (R)-Pantoate [internal_Species] => pant__R_exchg [exchg] | several | - | - | - Closed in the default model.
EXCHG_ecoli1_pap_c_to_pap | Adenosine3#,5#-bisphosphate [internal_Species] => pap_exchg [exchg] | several | - | - | - Closed in the default model.
EXCHG_ecoli1_paps_c_to_paps | 3#-Phosphoadenylylsulfate [internal_Species] => paps_exchg [exchg] | several | - | - | - Closed in the default model.
EXCHG_ecoli1_pdx5p_c_to_pdx5p | Pyridoxine5#-phosphate [internal_Species] => pdx5p_exchg [exchg] | several | - | - | - Closed in the default model.
EXCHG_ecoli1_pep_c_to_pep | Phosphoenolpyruvate [internal_Species] => pep_exchg [exchg] | several | - | - | - Closed in the default model.
EXCHG_ecoli1_phe__L_c_to_phe__L | L-Phenylalanine [internal_Species] => phe__L_exchg [exchg] | several | - | - | - Closed in the default model.
EXCHG_ecoli1_pheme_c_to_pheme | Protoheme [internal_Species] => pheme_exchg [exchg] | several | - | - | - Closed in the default model.
EXCHG_ecoli1_phom_c_to_phom | O-Phospho-L-homoserine [internal_Species] => phom_exchg [exchg] | several | - | - | - Closed in the default model.
EXCHG_ecoli1_phpyr_c_to_phpyr | Phenylpyruvate [internal_Species] => phpyr_exchg [exchg] | several | - | - | - Closed in the default model.
EXCHG_ecoli1_phthr_c_to_phthr | O-Phospho-4-hydroxy-L-threonine [internal_Species] => phthr_exchg [exchg] | several | - | - | - Closed in the default model.
EXCHG_ecoli1_pimACP_c_to_pimACP | Pimeloyl-[acyl-carrierprotein] [internal_Species] => pimACP_exchg [exchg] | several | - | - | - Closed in the default model.
EXCHG_ecoli1_pmeACP_c_to_pmeACP | Pimeloyl-[acyl-carrierprotein]methylester [internal_Species] => pmeACP_exchg [exchg] | several | - | - | - Closed in the default model.
EXCHG_ecoli1_pmtcoa_c_to_pmtcoa | Palmitoyl-CoA(n-C16:0CoA) [internal_Species] => pmtcoa_exchg [exchg] | several | - | - | - Closed in the default model.
EXCHG_ecoli1_pnto__R_c_to_pnto__R | (R)-Pantothenate [internal_Species] => pnto__R_exchg [exchg] | several | - | - | - Closed in the default model.
EXCHG_ecoli1_ppbng_c_to_ppbng | Porphobilinogen [internal_Species] => ppbng_exchg [exchg] | several | - | - | - Closed in the default model.
EXCHG_ecoli1_pphn_c_to_pphn | Prephenate [internal_Species] => pphn_exchg [exchg] | several | - | - | - Closed in the default model.
EXCHG_ecoli1_ppi_c_to_ppi | Diphosphate [internal_Species] => ppi_exchg [exchg] | several | - | - | - Closed in the default model.
EXCHG_ecoli1_ppp9_c_to_ppp9 | Protoporphyrin [internal_Species] => ppp9_exchg [exchg] | several | - | - | - Closed in the default model.
EXCHG_ecoli1_pppg9_c_to_pppg9 | ProtoporphyrinogenIX [internal_Species] => pppg9_exchg [exchg] | several | - | - | - Closed in the default model.
EXCHG_ecoli1_pram_c_to_pram | 5-Phospho-beta-D-ribosylamine [internal_Species] => pram_exchg [exchg] | several | - | - | - Closed in the default model.
EXCHG_ecoli1_pran_c_to_pran | N-(5-Phospho-D-ribosyl)anthranilate [internal_Species] => pran_exchg [exchg] | several | - | - | - Closed in the default model.
EXCHG_ecoli1_prbamp_c_to_prbamp | 1-(5-Phosphoribosyl)-AMP [internal_Species] => prbamp_exchg [exchg] | several | - | - | - Closed in the default model.
EXCHG_ecoli1_prbatp_c_to_prbatp | 1-(5-Phosphoribosyl)-ATP [internal_Species] => prbatp_exchg [exchg] | several | - | - | - Closed in the default model.
EXCHG_ecoli1_prfp_c_to_prfp | 1-(5-Phosphoribosyl)-5-[(5-phosphoribosylamino)methylideneamino]imidazole-4-carboxamide [internal_Species] => prfp_exchg [exchg] | several | - | - | - Closed in the default model.
EXCHG_ecoli1_prlp_c_to_prlp | 5-[(5-phospho-1-deoxyribulos-1-ylamino)methylideneamino]-1-(5-phosphoribosyl)imidazole-4-carboxamide [internal_Species] => prlp_exchg [exchg] | several | - | - | - Closed in the default model.
EXCHG_ecoli1_prpp_c_to_prpp | 5-Phospho-alpha-D-ribose1-diphosphate [internal_Species] => prpp_exchg [exchg] | several | - | - | - Closed in the default model.
EXCHG_ecoli1_ps160_c_to_ps160 | phosphatidylserine(dihexadecanoyl,n-C16:0) [internal_Species] => ps160_exchg [exchg] | several | - | - | - Closed in the default model.
EXCHG_ecoli1_ps161_c_to_ps161 | phosphatidylserine(dihexadec-9-enoyl,n-C16:1) [internal_Species] => ps161_exchg [exchg] | several | - | - | - Closed in the default model.
EXCHG_ecoli1_pser__L_c_to_pser__L | O-Phospho-L-serine [internal_Species] => pser__L_exchg [exchg] | several | - | - | - Closed in the default model.
EXCHG_ecoli1_pydx5p_c_to_pydx5p | Pyridoxal5#-phosphate [internal_Species] => pydx5p_exchg [exchg] | several | - | - | - Closed in the default model.
EXCHG_ecoli1_pyr_c_to_pyr | Pyruvate [internal_Species] => pyr_exchg [exchg] | several | - | - | - Closed in the default model.
EXCHG_ecoli1_q8_c_to_q8 | Ubiquinone-8 [internal_Species] => q8_exchg [exchg] | several | - | - | - Closed in the default model.
EXCHG_ecoli1_q8h2_c_to_q8h2 | Ubiquinol-8 [internal_Species] => q8h2_exchg [exchg] | several | - | - | - Closed in the default model.
EXCHG_ecoli1_quln_c_to_quln | Quinolinate [internal_Species] => quln_exchg [exchg] | several | - | - | - Closed in the default model.
EXCHG_ecoli1_r1p_c_to_r1p | alpha-D-Ribose1-phosphate [internal_Species] => r1p_exchg [exchg] | several | - | - | - Closed in the default model.
EXCHG_ecoli1_r5p_c_to_r5p | alpha-D-Ribose5-phosphate [internal_Species] => r5p_exchg [exchg] | several | - | - | - Closed in the default model.
EXCHG_ecoli1_rhcys_c_to_rhcys | S-Ribosyl-L-homocysteine [internal_Species] => rhcys_exchg [exchg] | several | - | - | - Closed in the default model.
EXCHG_ecoli1_ribflv_c_to_ribflv | Riboflavin [internal_Species] => ribflv_exchg [exchg] | several | - | - | - Closed in the default model.
EXCHG_ecoli1_ru5p__D_c_to_ru5p__D | D-Ribulose5-phosphate [internal_Species] => ru5p__D_exchg [exchg] | several | - | - | - Closed in the default model.
EXCHG_ecoli1_s7p_c_to_s7p | Sedoheptulose7-phosphate [internal_Species] => s7p_exchg [exchg] | several | - | - | - Closed in the default model.
EXCHG_ecoli1_scl_c_to_scl | sirohydrochlorin [internal_Species] => scl_exchg [exchg] | several | - | - | - Closed in the default model.
EXCHG_ecoli1_ser__L_c_to_ser__L | L-Serine [internal_Species] => ser__L_exchg [exchg] | several | - | - | - Closed in the default model.
EXCHG_ecoli1_sheme_c_to_sheme | Siroheme [internal_Species] => sheme_exchg [exchg] | several | - | - | - Closed in the default model.
EXCHG_ecoli1_skm_c_to_skm | Shikimate [internal_Species] => skm_exchg [exchg] | several | - | - | - Closed in the default model.
EXCHG_ecoli1_skm5p_c_to_skm5p | Shikimate5-phosphate [internal_Species] => skm5p_exchg [exchg] | several | - | - | - Closed in the default model.
EXCHG_ecoli1_sl26da_c_to_sl26da | N-Succinyl-LL-2,6-diaminoheptanedioate [internal_Species] => sl26da_exchg [exchg] | several | - | - | - Closed in the default model.
EXCHG_ecoli1_sl2a6o_c_to_sl2a6o | N-Succinyl-2-L-amino-6-oxoheptanedioate [internal_Species] => sl2a6o_exchg [exchg] | several | - | - | - Closed in the default model.
EXCHG_ecoli1_so3_c_to_so3 | Sulfite [internal_Species] => so3_exchg [exchg] | several | - | - | - Closed in the default model.
EXCHG_ecoli1_succoa_c_to_succoa | Succinyl-CoA [internal_Species] => succoa_exchg [exchg] | several | - | - | - Closed in the default model.
EXCHG_ecoli1_suchms_c_to_suchms | O-Succinyl-L-homoserine [internal_Species] => suchms_exchg [exchg] | several | - | - | - Closed in the default model.
EXCHG_ecoli1_td2coa_c_to_td2coa | trans-Tetradec-2-enoyl-CoA [internal_Species] => td2coa_exchg [exchg] | several | - | - | - Closed in the default model.
EXCHG_ecoli1_tdcoa_c_to_tdcoa | Tetradecanoyl-CoA(n-C14:0CoA) [internal_Species] => tdcoa_exchg [exchg] | several | - | - | - Closed in the default model.
EXCHG_ecoli1_thdp_c_to_thdp | 2,3,4,5-Tetrahydrodipicolinate [internal_Species] => thdp_exchg [exchg] | several | - | - | - Closed in the default model.
EXCHG_ecoli1_thf_c_to_thf | 5,6,7,8-Tetrahydrofolate [internal_Species] => thf_exchg [exchg] | several | - | - | - Closed in the default model.
EXCHG_ecoli1_thmmp_c_to_thmmp | Thiaminmonophosphate [internal_Species] => thmmp_exchg [exchg] | several | - | - | - Closed in the default model.
EXCHG_ecoli1_thmpp_c_to_thmpp | Thiaminediphosphate [internal_Species] => thmpp_exchg [exchg] | several | - | - | - Closed in the default model.
EXCHG_ecoli1_thr__L_c_to_thr__L | L-Threonine [internal_Species] => thr__L_exchg [exchg] | several | - | - | - Closed in the default model.
EXCHG_ecoli1_trnaglu_c_to_trnaglu | tRNA(Glu) [internal_Species] => trnaglu_exchg [exchg] | several | - | - | - Closed in the default model.
EXCHG_ecoli1_trp__L_c_to_trp__L | L-Tryptophan [internal_Species] => trp__L_exchg [exchg] | several | - | - | - Closed in the default model.
EXCHG_ecoli1_tyr__L_c_to_tyr__L | L-Tyrosine [internal_Species] => tyr__L_exchg [exchg] | several | - | - | - Closed in the default model.
EXCHG_ecoli1_u23ga_c_to_u23ga | UDP-2,3-bis(3-hydroxytetradecanoyl)glucosamine [internal_Species] => u23ga_exchg [exchg] | several | - | - | - Closed in the default model.
EXCHG_ecoli1_u3aga_c_to_u3aga | UDP-3-O-(3-hydroxytetradecanoyl)-N-acetylglucosamine [internal_Species] => u3aga_exchg [exchg] | several | - | - | - Closed in the default model.
EXCHG_ecoli1_u3hga_c_to_u3hga | UDP-3-O-(3-hydroxytetradecanoyl)-D-glucosamine [internal_Species] => u3hga_exchg [exchg] | several | - | - | - Closed in the default model.
EXCHG_ecoli1_uaagmda_c_to_uaagmda | Undecaprenyl-diphospho-N-acetylmuramoyl-(N-acetylglucosamine)-L-ala-D-glu-meso-2,6-diaminopimeloyl-D-ala-D-ala [internal_Species] => uaagmda_exchg [exchg] | several | - | - | - Closed in the default model.
EXCHG_ecoli1_uaccg_c_to_uaccg | UDP-N-acetyl-3-O-(1-carboxyvinyl)-D-glucosamine [internal_Species] => uaccg_exchg [exchg] | several | - | - | - Closed in the default model.
EXCHG_ecoli1_uacgam_c_to_uacgam | UDP-N-acetyl-D-glucosamine [internal_Species] => uacgam_exchg [exchg] | several | - | - | - Closed in the default model.
EXCHG_ecoli1_uagmda_c_to_uagmda | Undecaprenyl-diphospho-N-acetylmuramoyl-L-alanyl-D-glutamyl-meso-2,6-diaminopimeloyl-D-alanyl-D-alanine [internal_Species] => uagmda_exchg [exchg] | several | - | - | - Closed in the default model.
EXCHG_ecoli1_uama_c_to_uama | UDP-N-acetylmuramoyl-L-alanine [internal_Species] => uama_exchg [exchg] | several | - | - | - Closed in the default model.
EXCHG_ecoli1_uamag_c_to_uamag | UDP-N-acetylmuramoyl-L-alanyl-D-glutamate [internal_Species] => uamag_exchg [exchg] | several | - | - | - Closed in the default model.
EXCHG_ecoli1_uamr_c_to_uamr | UDP-N-acetylmuramate [internal_Species] => uamr_exchg [exchg] | several | - | - | - Closed in the default model.
EXCHG_ecoli1_udcpdp_c_to_udcpdp | Undecaprenyldiphosphate [internal_Species] => udcpdp_exchg [exchg] | several | - | - | - Closed in the default model.
EXCHG_ecoli1_udcpp_c_to_udcpp | Undecaprenylphosphate [internal_Species] => udcpp_exchg [exchg] | several | - | - | - Closed in the default model.
EXCHG_ecoli1_udp_c_to_udp | UDP [internal_Species] => udp_exchg [exchg] | several | - | - | - Closed in the default model.
EXCHG_ecoli1_ugmd_c_to_ugmd | UDP-N-acetylmuramoyl-L-alanyl-D-gamma-glutamyl-meso-2,6-diaminopimelate [internal_Species] => ugmd_exchg [exchg] | several | - | - | - Closed in the default model.
EXCHG_ecoli1_ugmda_c_to_ugmda | UDP-N-acetylmuramoyl-L-alanyl-D-glutamyl-meso-2,6-diaminopimeloyl-D-alanyl-D-alanine [internal_Species] => ugmda_exchg [exchg] | several | - | - | - Closed in the default model.
EXCHG_ecoli1_ump_c_to_ump | UMP [internal_Species] => ump_exchg [exchg] | several | - | - | - Closed in the default model.
EXCHG_ecoli1_uppg3_c_to_uppg3 | UroporphyrinogenIII [internal_Species] => uppg3_exchg [exchg] | several | - | - | - Closed in the default model.
EXCHG_ecoli1_ura_c_to_ura | Uracil [internal_Species] => ura_exchg [exchg] | several | - | - | - Closed in the default model.
EXCHG_ecoli1_uri_c_to_uri | Uridine [internal_Species] => uri_exchg [exchg] | several | - | - | - Closed in the default model.
EXCHG_ecoli1_utp_c_to_utp | UTP [internal_Species] => utp_exchg [exchg] | several | - | - | - Closed in the default model.
EXCHG_ecoli1_val__L_c_to_val__L | L-Valine [internal_Species] => val__L_exchg [exchg] | several | - | - | - Closed in the default model.
EXCHG_ecoli1_xmp_c_to_xmp | Xanthosine5#-phosphate [internal_Species] => xmp_exchg [exchg] | several | - | - | - Closed in the default model.
EXCHG_ecoli1_xu5p__D_c_to_xu5p__D | D-Xylulose5-phosphate [internal_Species] => xu5p__D_exchg [exchg] | several | - | - | - Closed in the default model.
EXCHG_ecoli1_glxBIO_c_to_glxBIO | glxBIO c [internal_Species] => glxBIO_exchg [exchg] | several | - | - | - Closed in the default model.
EXCHG_ecoli1_forBIO_c_to_forBIO | forBIO c [internal_Species] => forBIO_exchg [exchg] | several | - | - | - Closed in the default model.
EXCHG_ecoli1_fe2_e_to_fe2 | Fe2+ [internal_Species] <=> fe2_exchg [exchg] | several | - | - | -
EXCHG_ecoli2_fe2_e_to_fe2 | Fe2+ [internal_Species] <=> fe2_exchg [exchg] | several | - | - | -
EXCHG_ecoli1_nh4_e_to_nh4 | Ammonium [internal_Species] <=> nh4_exchg [exchg] | several | - | - | -
EXCHG_ecoli2_nh4_e_to_nh4 | Ammonium [internal_Species] <=> nh4_exchg [exchg] | several | - | - | -
EXCHG_ecoli1_cu2_e_to_cu2 | Cu2+ [internal_Species] <=> cu2_exchg [exchg] | several | - | - | -
EXCHG_ecoli2_cu2_e_to_cu2 | Cu2+ [internal_Species] <=> cu2_exchg [exchg] | several | - | - | -
EXCHG_ecoli1_glc__D_e_to_glc__D | D-Glucose [internal_Species] <=> glc__D_exchg [exchg] | several | - | - | -
EXCHG_ecoli2_glc__D_e_to_glc__D | D-Glucose [internal_Species] <=> glc__D_exchg [exchg] | several | - | - | -
EXCHG_ecoli1_o2_e_to_o2 | O2 [internal_Species] <=> o2_exchg [exchg] | several | - | - | -
EXCHG_ecoli2_o2_e_to_o2 | O2 [internal_Species] <=> o2_exchg [exchg] | several | - | - | -
EXCHG_ecoli1_pi_e_to_pi | Phosphate [internal_Species] <=> pi_exchg [exchg] | several | - | - | -
EXCHG_ecoli2_pi_e_to_pi | Phosphate [internal_Species] <=> pi_exchg [exchg] | several | - | - | -
EXCHG_ecoli1_so4_e_to_so4 | Sulfate [internal_Species] <=> so4_exchg [exchg] | several | - | - | -
EXCHG_ecoli2_so4_e_to_so4 | Sulfate [internal_Species] <=> so4_exchg [exchg] | several | - | - | -
EXCHG_ecoli1_h_e_to_h | H+ [internal_Species] <=> h_exchg [exchg] | several | - | - | -
EXCHG_ecoli2_h_e_to_h | H+ [internal_Species] <=> h_exchg [exchg] | several | - | - | -
EXCHG_ecoli1_h2o_e_to_h2o | H2O [internal_Species] <=> h2o_exchg [exchg] | several | - | - | -
EXCHG_ecoli2_h2o_e_to_h2o | H2O [internal_Species] <=> h2o_exchg [exchg] | several | - | - | -